ecModel_batch (SysBioChalmers/EnzymeConstrained_humanModels): prostaglandin biosynthesis
Organism: Homo sapiens
50 reactions and 41 genes.
The model file names no subsystems; reactions are grouped by the subsystem or pathway that their identifiers have in BiGG, VMH, KEGG or MetaCyc, so a group may be only a fragment of its pathway.

reaction | equation | compartment | EC | gene rule | PMID
(arm) | arachidonate + 2 O2 -> pmet_HMR_1305 | endoplasmic reticulum | - | PTGS2 or PTGS1 | -
(arm) | 2 H+ + prostaglandin G2 -> pmet_HMR_1307 | endoplasmic reticulum | - | PTGS2 or PTGS1 | -
(No1) | prostaglandin H2 [endoplasmic reticulum] + 0.000113379 prot_Q16647 [extracellular] -> prostaglandin I2 [endoplasmic reticulum] | several | - | PTGIS | -
(No1) | prostaglandin H2 [endoplasmic reticulum] + 1.02501e-05 prot_P24557 [extracellular] -> thromboxane A2 [endoplasmic reticulum] | several | - | TBXAS1 | -
(arm) | H2O + prostaglandin A2 -> pmet_HMR_1321 | cytosol | - | RPP14 or SCARF2 | -
(arm) | GSH + prostaglandin A2 -> pmet_HMR_1370 | cytosol | - | MGST1 or GSTO2 or GSTP1 or MGST2 or GSTT2 or GSTZ1 or GSTT2B or GSTM1 or GSTM5 or GSTM3 or MGST3 or PTGES or GSTO1 or HPGDS or GSTM4 or GSTA4 or GSTA3 or GSTA5 or GSTK1 or GSTM2 or GSTA1 or GSTA2 | -
(arm) | delta-12-prostaglandin J2 + GSH -> pmet_HMR_1379 | cytosol | - | MGST1 or GSTO2 or GSTP1 or MGST2 or GSTT2 or GSTZ1 or GSTT2B or GSTM1 or GSTM5 or GSTM3 or MGST3 or PTGES or GSTO1 or HPGDS or GSTM4 or GSTA4 or GSTA3 or GSTA5 or GSTK1 or GSTM2 or GSTA1 or GSTA2 | -
(arm) | 9-deoxy-delta12-PGD2 + GSH -> pmet_HMR_1384 | cytosol | - | MGST1 or GSTO2 or GSTP1 or MGST2 or GSTT2 or GSTZ1 or GSTT2B or GSTM1 or GSTM5 or GSTM3 or MGST3 or PTGES or GSTO1 or HPGDS or GSTM4 or GSTA4 or GSTA3 or GSTA5 or GSTK1 or GSTM2 or GSTA1 or GSTA2 | -
(arm) | dihomo-gamma-linolenate + 2 O2 -> pmet_HMR_1388 | cytosol | - | ALOX15 or ALOX15B | -
(arm) | dihomo-gamma-linolenate + 2 O2 -> pmet_HMR_1390 | cytosol | - | PTGS2 or PTGS1 | -
(arm) | dihomo-gamma-linolenate + 2 O2 -> pmet_HMR_1391 | endoplasmic reticulum | - | PTGS2 or PTGS1 | -
(arm) | 2 H+ + prostaglandin G1 -> pmet_HMR_1393 | endoplasmic reticulum | - | PTGS2 or PTGS1 | -
(arm) | prostaglandin E1 -> pmet_HMR_1394 | cytosol | - | PTGES3 or PTGES2 or PTGES | -
(arm) | H2O + prostaglandin A1 -> pmet_HMR_1395 | cytosol | - | RPP14 or SCARF2 | -
(arm) | GSH + prostaglandin A1 -> pmet_HMR_1398 | cytosol | - | MGST1 or GSTO2 or GSTP1 or MGST2 or GSTT2 or GSTZ1 or GSTT2B or GSTM1 or GSTM5 or GSTM3 or MGST3 or PTGES or GSTO1 or HPGDS or GSTM4 or GSTA4 or GSTA3 or GSTA5 or GSTK1 or GSTM2 or GSTA1 or GSTA2 | -
(reversible) (arm) | prostaglandin E2 -> pmet_HMR_1321_REV | cytosol | - | RPP14 or SCARF2 | -
(reversible) (arm) | S-(PGJ2)-glutathione -> pmet_HMR_1367_REV | cytosol | - | MGST1 or GSTO2 or GSTP1 or MGST2 or GSTT2 or GSTZ1 or GSTT2B or GSTM1 or GSTM5 or GSTM3 or MGST3 or PTGES or GSTO1 or HPGDS or GSTM4 or GSTA4 or GSTA3 or GSTA5 or AKR1C3 or GSTK1 or GSTM2 or GSTA1 or GSTA2 | -
(reversible) (arm) | S-(PGA2)-glutathione -> pmet_HMR_1370_REV | cytosol | - | MGST1 or GSTO2 or GSTP1 or MGST2 or GSTT2 or GSTZ1 or GSTT2B or GSTM1 or GSTM5 or GSTM3 or MGST3 or PTGES or GSTO1 or HPGDS or GSTM4 or GSTA4 or GSTA3 or GSTA5 or GSTK1 or GSTM2 or GSTA1 or GSTA2 | -
(reversible) (arm) | H2O + prostaglandin H1 -> pmet_HMR_1393_REV | endoplasmic reticulum | - | PTGS2 or PTGS1 | -
(reversible) (arm) | prostaglandin H1 -> pmet_HMR_1394_REV | cytosol | - | PTGES3 or PTGES2 or PTGES | -
(reversible) (arm) | prostaglandin E1 -> pmet_HMR_1395_REV | cytosol | - | RPP14 or SCARF2 | -
(reversible) (arm) | S-(PGA1)-glutathione -> pmet_HMR_1398_REV | cytosol | - | MGST1 or GSTO2 or GSTP1 or MGST2 or GSTT2 or GSTZ1 or GSTT2B or GSTM1 or GSTM5 or GSTM3 or MGST3 or PTGES or GSTO1 or HPGDS or GSTM4 or GSTA4 or GSTA3 or GSTA5 or GSTK1 or GSTM2 or GSTA1 or GSTA2 | -
HMR 1317 | 11-dehydro-thromboxane B2 + H+ + NADH -> NAD+ + thromboxane B2 | cytosol | - | PTGES3 or PTGES2 or PTGES | -
(reversible) | NAD+ + thromboxane B2 -> 11-dehydro-thromboxane B2 + H+ + NADH | cytosol | - | CYP17A1 or BCO2 | -
HMR 1332 | H2O + prostaglandin J2 -> prostaglandin D2 | cytosol | - | PTGDS or HPGDS | -
(reversible) | prostaglandin D2 -> H2O + prostaglandin J2 | cytosol | - | RPP14 or SCARF2 | -
(reversible) | prostaglandin J2 -> 15-deoxy-prostaglandin J2 + H2O | cytosol | - | MGST1 or GSTO2 or GSTP1 or MGST2 or GSTT2 or GSTZ1 or GSTT2B or GSTM1 or GSTM5 or GSTM3 or MGST3 or PTGES or GSTO1 or HPGDS or GSTM4 or GSTA4 or GSTA3 or GSTA5 or GSTK1 or GSTM2 or GSTA1 or GSTA2 | -
HMR_1375 | 15-deoxy-prostaglandin J2 + H2O -> prostaglandin J2 | cytosol | - | MGST1 or GSTO2 or GSTP1 or MGST2 or GSTT2 or GSTZ1 or GSTT2B or GSTM1 or GSTM5 or GSTM3 or MGST3 or PTGES or GSTO1 or HPGDS or GSTM4 or GSTA4 or GSTA3 or GSTA5 or GSTK1 or GSTM2 or GSTA1 or GSTA2 | -
(arm) | GSH + prostaglandin J2 -> pmet_HMR_1367 | cytosol | - | MGST1 or GSTO2 or GSTP1 or MGST2 or GSTT2 or GSTZ1 or GSTT2B or GSTM1 or GSTM5 or GSTM3 or MGST3 or PTGES or GSTO1 or HPGDS or GSTM4 or GSTA4 or GSTA3 or GSTA5 or AKR1C3 or GSTK1 or GSTM2 or GSTA1 or GSTA2 | -
(No1) | H+ [cytosol] + NADPH [cytosol] + prostaglandin D2 [cytosol] + 0.0036075 prot_P42330 [extracellular] -> NADP+ [cytosol] + prostaglandin F2alpha [cytosol] | several | - | AKR1C3 | -
(No1) | NAD+ [cytosol] + prostaglandin F2alpha [cytosol] + 1.52877e-07 prot_P42330 [extracellular] -> H+ [cytosol] + NADH [cytosol] + prostaglandin H2 [cytosol] | several | - | AKR1C3 | -
(arm) | prostaglandin H2 -> pmet_HMR_1312 | cytosol | - | PTGES3 or PTGES2 or PTGES | -
(arm) | prostaglandin H2 -> pmet_HMR_1330 | cytosol | - | PTGDS or HPGDS | -
(reversible) (No1) | prostaglandin H2 [cytosol] + 1.02501e-05 prot_P24557 [extracellular] -> 12(S)-HHT [cytosol] + malonic-dialdehyde [cytosol] | several | - | TBXAS1 | -
(No1) | 12(S)-HHT [cytosol] + malonic-dialdehyde [cytosol] + 4.67639e-06 prot_P24557 [extracellular] -> prostaglandin H2 [cytosol] | several | - | TBXAS1 | -
(No1) | NADP+ [cytosol] + prostaglandin F2alpha [cytosol] + 1.10668e-06 prot_P42330 [extracellular] -> H+ [cytosol] + NADPH [cytosol] + prostaglandin H2 [cytosol] | several | - | AKR1C3 | -
(arm) | NADP+ + prostaglandin F2alpha -> pmet_HMR_1327 | cytosol | - | DHRS4 or CBR1 or CBR3 or AKR1C3 | -
(reversible) (No1) | NADP+ [cytosol] + prostaglandin F2alpha [cytosol] + 1.10668e-06 prot_P42330 [extracellular] -> H+ [cytosol] + NADPH [cytosol] + prostaglandin D2 [cytosol] | several | - | AKR1C3 | -
(No1) | 15-oxo-prostaglandin E2-glyceryl ester [cytosol] + H+ [cytosol] + NADPH [cytosol] + 5.55556e-06 prot_P15428 [extracellular] -> NADP+ [cytosol] + prostaglandin-PGE2-glyceryl ester [cytosol] | several | - | HPGD | -
(reversible) (No1) | NADP+ [cytosol] + prostaglandin-PGE2-glyceryl ester [cytosol] + 5.55556e-06 prot_P15428 [extracellular] -> 15-oxo-prostaglandin E2-glyceryl ester [cytosol] + H+ [cytosol] + NADPH [cytosol] | several | - | HPGD | -
(No1) | arachidonate [cytosol] + ethanolamine [cytosol] + 3.08642e-05 prot_O00519 [extracellular] -> anandamide [cytosol] + H2O [cytosol] | several | - | FAAH | -
(No1) | 2-arachidonoylglycerol [cytosol] + H2O [cytosol] + 3.08642e-05 prot_O00519 [extracellular] -> arachidonate [cytosol] + glycerol [cytosol] | several | - | FAAH | -
(reversible) (No1) | arachidonate [cytosol] + glycerol [cytosol] + 3.08642e-05 prot_O00519 [extracellular] -> 2-arachidonoylglycerol [cytosol] + H2O [cytosol] | several | - | FAAH | -
(arm) | 2-arachidonoylglycerol + O2 -> pmet_HMR_1350 | cytosol | - | PTGS2 or PTGS1 | -
(No1) | H+ [cytosol] + NADPH [cytosol] + S-(9-deoxy-delta9,12-PGD2)-glutathione [cytosol] + 0.0036075 prot_P42330 [extracellular] -> NADP+ [cytosol] + S-(11-OH-9-deoxy-delta9,12-PGD2)-glutathione [cytosol] | several | - | AKR1C3 | -
(reversible) (No1) | NADP+ [cytosol] + S-(11-OH-9-deoxy-delta9,12-PGD2)-glutathione [cytosol] + 1.10668e-06 prot_P42330 [extracellular] -> H+ [cytosol] + NADPH [cytosol] + S-(9-deoxy-delta9,12-PGD2)-glutathione [cytosol] | several | - | AKR1C3 | -
(reversible) (arm) | S-(9-deoxy-delta9,12-PGD2)-glutathione -> pmet_HMR_1379_REV | cytosol | - | MGST1 or GSTO2 or GSTP1 or MGST2 or GSTT2 or GSTZ1 or GSTT2B or GSTM1 or GSTM5 or GSTM3 or MGST3 or PTGES or GSTO1 or HPGDS or GSTM4 or GSTA4 or GSTA3 or GSTA5 or GSTK1 or GSTM2 or GSTA1 or GSTA2 | -
(No1) | H+ [cytosol] + NADPH [cytosol] + S-(9-deoxy-delta12-PGD2)-glutathione [cytosol] + 0.0036075 prot_P42330 [extracellular] -> NADP+ [cytosol] + S-(11-hydroxy-9-deoxy-delta12-PGD2)-glutathione [cytosol] | several | - | AKR1C3 | -
(reversible) (No1) | NADP+ [cytosol] + S-(11-hydroxy-9-deoxy-delta12-PGD2)-glutathione [cytosol] + 1.10668e-06 prot_P42330 [extracellular] -> H+ [cytosol] + NADPH [cytosol] + S-(9-deoxy-delta12-PGD2)-glutathione [cytosol] | several | - | AKR1C3 | -
(reversible) (arm) | S-(9-deoxy-delta12-PGD2)-glutathione -> pmet_HMR_1384_REV | cytosol | - | MGST1 or GSTO2 or GSTP1 or MGST2 or GSTT2 or GSTZ1 or GSTT2B or GSTM1 or GSTM5 or GSTM3 or MGST3 or PTGES or GSTO1 or HPGDS or GSTM4 or GSTA4 or GSTA3 or GSTA5 or GSTK1 or GSTM2 or GSTA1 or GSTA2 | -

Genes: PTGES3, PTGES2, PTGES, PTGDS, HPGDS, MGST1, GSTO2, GSTP1, MGST2, GSTT2, GSTZ1, GSTT2B, GSTM1, GSTM5, GSTM3, MGST3, GSTO1, GSTM4, GSTA4, GSTA3, GSTA5, GSTK1, GSTM2, GSTA1, GSTA2, CYP17A1, BCO2, RPP14, SCARF2, PTGS2, PTGS1, PTGIS, TBXAS1, AKR1C3, DHRS4, CBR1, CBR3, HPGD, FAAH, ALOX15, ALOX15B